Exchange and demand reactions in Saccharomyces cerevisiae S288C
Subsystem of iTO977_v1.01_cobra (biosustain/cameo), a genome-scale metabolic model of Saccharomyces cerevisiae S288C. It holds 270 reactions.

Boundary reactions, cytoplasm, closed by default: D-serine.

Boundary reactions, extracellular, closed by default: 2-methylbutyl acetate_C7H14O2; 2-methylbutyraldehyde_C5H10O; 4,4-dimethylzymosterol_C29H48O; acetaldehyde_C2H4O; acetate_C2H4O2; adenosine_C10H13N5O4; adenine_C5H5N5; 2-oxoglutarate_C5H6O5; 5-aminolevulinate_C5H9NO3; L-alanine_C3H7NO2; methylglucoside_C7H14O6; 8-amino-7-oxononanoate_C9H17NO3; D-arabinose_C5H10O5; L-arginine_C6H14N4O2; L-asparagine_C4H8N2O3; L-aspartate_C4H7NO4; allantoin_C4H6N4O3; allantoate_C4H8N4O4; biomass; biotin_C10H16N2O3S; decanoic acid_C10H20O2; lauric acid_C12H24O2; myristic acid_C14H28O2; tetradecanoyl-9-ene acid; palmitic acid_C16H32O2; hexadecanoyl-9-ene acid; stearic acid_C18H36O2; octadecanoyl-9-ene acid; C24 acid; C26 acid; carnitinium_C7H15NO3; choline_C5H14NO; citrate_C6H8O7; CO2_CO2; L-cysteine_C3H7NO2S; cytidine_C9H13N3O5; cytosine_C4H5N3O; 7,8-diaminononanoate_C9H20N2O2; deoxyadenosine_C10H13N5O3; deoxycytidine_C9H13N3O4; deoxyguanosine_C10H13N5O4; deoxyinosine_C10H12N4O4; dipeptide_C4H6N2O3R2; dTTP_C10H17N2O14P3; thymidine_C10H14N2O5; deoxyuridine_C9H12N2O5; episterol_C28H46O; ergosta-5,7,22,24(28)-tetraen-3beta-ol_C28H42O; 5alpha-ergosta-7,22-dien-3beta-ol_C28H46O; ergosterol_C28H44O; ethanolamine_C2H7NO; ethanol_C2H6O; fecosterol_C28H46O; formate_CH2O2; D-fructose_C6H12O6; beta-D-fucose_C6H12O5; fumarate_C4H4O4; D-glucosamine 6-phosphate_C6H14NO8P; gamma-aminobutyrate_C4H9NO2; D-galactose_C6H12O6; glycolaldehyde_C2H4O2; glucosamine_C6H13NO5; L-glutamine_C5H10N2O3; L-glucitol_C6H14O6; L-glutamate_C5H9NO4; glycerol_C3H8O3; glycine_C2H5NO2; guanine_C5H5N5O; glycerophosphatidylcholine; glycerophosphatidyl-D-myo-inositol; guanosine_C10H13N5O5; H(+); L-histidine_C6H9N3O2; hypoxanthine_C5H4N4O; L-isoleucine_C6H13NO2; inosine_C10H12N4O5; potassium; (R)-lactate_C3H6O3; lanosterol_C30H50O; L-leucine_C6H13NO2; L-lysine_C6H14N2O2; malate_C4H6O5; alpha-D-mannose_C6H12O6; melibiose_C12H22O11; L-methionine_C5H11NO2S; myo-inositol_C6H12O6; maltose_C12H22O11; S-methyl-L-methionine_C6H13NO2S; D-mannitol_C6H14O6; methane_CH4; N-acetyl-D-glucosamine_C8H15NO6; sodium; nicotinamide mononucleotide_C11H15N2O8P; oxidized glutathione_C20H32N6O12S2; oligopeptide; L-ornithine_C5H12N2O2; adenosine 3',5'-bisphosphate_C10H15N5O10P2; peptide; L-phenylalanine_C9H11NO2; pimelic acid_C7H12O4; (R)-pantothenate_C9H17NO5; L-proline_C5H9NO2; putrescine_C4H12N2; pyruvate_C3H4O3; riboflavin_C17H20N4O6; D-ribose_C5H10O5; D-rhamnose_C6H12O5; S-adenosyl-L-methionine_C15H22N6O5S; L-serine_C3H7NO3; sorbose_C6H12O6; spermidine_C7H19N3; spermine_C10H26N4; succinate_C4H6O4; sucrose_C12H22O11; thiamin_C12H17N4OS; L-threonine_C4H9NO3; thymine_C5H6N2O2; alpha,alpha-trehalose_C12H22O11; L-tryptophan_C11H12N2O2; L-tyrosine_C9H11NO3; uracil_C4H4N2O2; urea_CH4N2O; uridine_C9H12N2O6; L-valine_C5H11NO2; pyridoxine_C8H11NO3; xanthine_C5H4N4O2; xanthosine_C10H12N4O6; D-xylose_C5H10O5; zymosterol_C27H44O; D-glucosamine 6-phosphate_C6H14NO8P; gamma-aminobutyrate_C4H9NO2; D-galactose_C6H12O6; glycolaldehyde_C2H4O2; glucosamine_C6H13NO5; alpha-D-glucose_C6H12O6; H(+); NH3_H3N; oxygen; phosphate_H3O4P; (R)-pantothenate_C9H17NO5; L-serine_C3H7NO3; D-serine; D-serine.

Boundary reactions, extracellular, enters the system: alpha-D-glucose_C6H12O6; NH3_H3N; oxygen; phosphate_H3O4P; sulfate_H2O4S.

Boundary reactions, extracellular, leaves the system: 2-methylbutyl acetate_C7H14O2; 4,4-dimethylzymosterol_C29H48O; acetaldehyde_C2H4O; acetate_C2H4O2; adenosine_C10H13N5O4; adenine_C5H5N5; 2-oxoglutarate_C5H6O5; 5-aminolevulinate_C5H9NO3; L-alanine_C3H7NO2; methylglucoside_C7H14O6; 8-amino-7-oxononanoate_C9H17NO3; D-arabinose_C5H10O5; L-arginine_C6H14N4O2; L-asparagine_C4H8N2O3; L-aspartate_C4H7NO4; allantoin_C4H6N4O3; allantoate_C4H8N4O4; biomass; biotin_C10H16N2O3S; decanoic acid_C10H20O2; lauric acid_C12H24O2; myristic acid_C14H28O2; tetradecanoyl-9-ene acid; palmitic acid_C16H32O2; hexadecanoyl-9-ene acid; stearic acid_C18H36O2; octadecanoyl-9-ene acid; C24 acid; C26 acid; carnitinium_C7H15NO3; choline_C5H14NO; citrate_C6H8O7; CO2_CO2; L-cysteine_C3H7NO2S; cytidine_C9H13N3O5; cytosine_C4H5N3O; 7,8-diaminononanoate_C9H20N2O2; deoxyadenosine_C10H13N5O3; deoxycytidine_C9H13N3O4; deoxyguanosine_C10H13N5O4; deoxyinosine_C10H12N4O4; dipeptide_C4H6N2O3R2; dTTP_C10H17N2O14P3; thymidine_C10H14N2O5; deoxyuridine_C9H12N2O5; episterol_C28H46O; ergosta-5,7,22,24(28)-tetraen-3beta-ol_C28H42O; 5alpha-ergosta-7,22-dien-3beta-ol_C28H46O; ergosterol_C28H44O; ethanol_C2H6O; fecosterol_C28H46O; formate_CH2O2; D-fructose_C6H12O6; beta-D-fucose_C6H12O5; fumarate_C4H4O4; L-glutamine_C5H10N2O3; L-glucitol_C6H14O6; L-glutamate_C5H9NO4; glycerol_C3H8O3; glycine_C2H5NO2; guanine_C5H5N5O; glycerophosphatidylcholine; glycerophosphatidyl-D-myo-inositol; guanosine_C10H13N5O5; L-histidine_C6H9N3O2; hypoxanthine_C5H4N4O; L-isoleucine_C6H13NO2; inosine_C10H12N4O5; potassium; (R)-lactate_C3H6O3; lanosterol_C30H50O; L-leucine_C6H13NO2; L-lysine_C6H14N2O2; malate_C4H6O5; alpha-D-mannose_C6H12O6; melibiose_C12H22O11; L-methionine_C5H11NO2S; myo-inositol_C6H12O6; maltose_C12H22O11; S-methyl-L-methionine_C6H13NO2S; D-mannitol_C6H14O6; methane_CH4; N-acetyl-D-glucosamine_C8H15NO6; sodium; nicotinamide mononucleotide_C11H15N2O8P; oxidized glutathione_C20H32N6O12S2; oligopeptide; L-ornithine_C5H12N2O2; adenosine 3',5'-bisphosphate_C10H15N5O10P2; peptide; L-phenylalanine_C9H11NO2; pimelic acid_C7H12O4; L-proline_C5H9NO2; putrescine_C4H12N2; pyruvate_C3H4O3; riboflavin_C17H20N4O6; D-ribose_C5H10O5; D-rhamnose_C6H12O5; S-adenosyl-L-methionine_C15H22N6O5S; sulfate_H2O4S; sorbose_C6H12O6; spermidine_C7H19N3; spermine_C10H26N4; succinate_C4H6O4; sucrose_C12H22O11; thiamin_C12H17N4OS; L-threonine_C4H9NO3; thymine_C5H6N2O2; alpha,alpha-trehalose_C12H22O11; L-tryptophan_C11H12N2O2; L-tyrosine_C9H11NO3; uracil_C4H4N2O2; urea_CH4N2O; uridine_C9H12N2O6; L-valine_C5H11NO2; pyridoxine_C8H11NO3; xanthine_C5H4N4O2; xanthosine_C10H12N4O6; D-xylose_C5H10O5; zymosterol_C27H44O.

Boundary reactions, cytoplasm, leaves the system: coenzyme A_C21H36N7O16P3S.